Path2Models BMID000000140339: Glucosinolate biosynthesis
Organism: Methanohalophilus mahii (strain ATCC 35705 / DSM 5219 / SLP)
3 reactions and 2 genes.
The model assigns no subsystems; reactions are grouped by the KEGG pathway of their KEGG reaction, so a group may be only a fragment of its pathway. Arrows are two-way because the pipeline did not curate directions.

- 3-methyl-2-oxobutanoate + L-glutamate <-> L-valine zwitterion + 2-oxoglutarate in the intracellular. L-Valine:2-oxoglutarate aminotransferase (EC 2.6.1.42, 2.6.1.6), encoded by ilvE or MetaCyc_GHP5_1896_MONOMER.
- 2-oxoglutarate + L-isoleucine zwitterion <-> (S)-3-methyl-2-oxovalerate + L-glutamate in the intracellular. L-Isoleucine:2-oxoglutarate aminotransferase (EC 2.6.1.42, 2.6.1.67), encoded by ilvE or MetaCyc_GHP5_1896_MONOMER.
- 4-methyl-2-oxopentanoate + L-glutamate <-> L-leucine zwitterion + 2-oxoglutarate in the intracellular. L-Leucine:2-oxoglutarate aminotransferase (EC 2.6.1.42, 2.6.1.6, 2.6.1.67), encoded by ilvE or MetaCyc_GHP5_1896_MONOMER.